Cysteine and methionine metabolism in Staphylococcus saprophyticus
Subsystem of Staphylococcus_saprophyticus (RamanLab/Metabolic-Modelling-of-the-ISS-Microbiome), a genome-scale metabolic model of Staphylococcus saprophyticus. It holds 14 reactions and 11 genes.
The model file names no subsystems; reactions are grouped by the subsystem or pathway that their identifiers have in BiGG, VMH, KEGG or MetaCyc, so a group may be only a fragment of its pathway.

- Acetyl-CoA + L-Serine -> CoA + O-Acetyl-L-serine in the cytosol. acetyl-CoA:L-serine O-acetyltransferase (EC 2.3.1.30), encoded by NCTC7666_02296.
- H2S + O-Acetyl-L-serine -> Acetate + L-Cysteine in the cytosol. O3-acetyl-L-serine:hydrogen-sulfide 2-amino-2-carboxyethyltransferase (EC 2.5.1.65, 2.5.1.47), encoded by NCTC7666_02329.
- L-Cysteine + O-Acetyl-L-homoserine <-> Acetate + H+ + Cystathionine in the cytosol. O-Acetyl-L-homoserine succinate-lyase (adding cysteine) (EC 2.5.1.48), encoded by NCTC7666_02598.
- H2O + L-Cysteine -> NH3 + Pyruvate + H+ + H2S in the cytosol. L-Cysteine hydrogen-sulfide-lyase (deaminating; pyruvate-forming) (EC 4.4.1.28, 4.1.99.1, 4.4.1.8, 4.4.1.1), encoded by NCTC7666_00273 or NCTC7666_02599.
- H2S + O-Succinyl-L-homoserine -> Succinate + Homocysteine in the cytosol. O4-succinyl-L-homoserine:hydrogen sulfide S-(3-amino-3-carboxypropyl)transferase (EC 2.5.1.48, 2.5.1.-), encoded by NCTC7666_00271.
- S-Adenosyl-L-methionine + Homocysteine <-> S-Adenosyl-homocysteine + L-Methionine + H+ in the cytosol. S-Adenosyl-L-methionine:L-homocysteine S-methyltransferase (EC 2.1.1.10), encoded by NCTC7666_02242.
- H2O + S-Adenosyl-homocysteine <-> Adenine + S-Ribosylhomocysteine in the cytosol. S-Adenosyl-L-homocysteine homocysteinylribohydrolase (EC 3.2.2.9), encoded by NCTC7666_01260.
- H2O + 5-Methylthioadenosine <-> Adenine + 5-Methylthio-D-ribose in the cytosol. Methylthioadenosine methylthioribohydrolase (EC 3.2.2.16, 3.2.2.9), encoded by NCTC7666_01260.
- Homocysteine + 5-Methyltetrahydropteroyltri-L-glutamate <-> L-Methionine + Tetrahydropteroyltri-L-glutamate in the cytosol. 5-Methyltetrahydropteroyltri-L-glutamate:L-homocysteine S-methyltransferase (EC 2.1.1.14), encoded by NCTC7666_02601.
- H2O + ATP + L-Methionine -> Phosphate + PPi + S-Adenosyl-L-methionine + H+ in the cytosol. ATP:L-methionine S-adenosyltransferase (EC 2.5.1.6), encoded by NCTC7666_01074.
- H2S + O-Acetyl-L-homoserine -> Acetate + Homocysteine in the cytosol. O-acetyl-L-homoserine:hydrogen sulfide S-(3-amino-3-carboxypropyl)transferase (EC 2.5.1.49, 4.2.99.10), encoded by NCTC7666_00271.
- H2O + O-Succinyl-L-homoserine -> NH3 + Succinate + H+ + 2-Oxobutyrate in the cytosol. O-Succinyl-L-homoserine succinate-lyase (deaminating; 2-oxobutanoate-forming) (EC 2.5.1.48, 4.3.1.-), encoded by NCTC7666_02598.
- Acetyl-CoA + L-Homoserine -> CoA + O-Acetyl-L-homoserine in the cytosol. Acetyl-CoA:L-homoserine O-acetyltransferase (EC 2.3.1.31), encoded by NCTC7666_00014.
- H2S2O3 + O-Acetyl-L-homoserine + trdrd -> Acetate + H+ + Sulfite + Homocysteine + trdox in the cytosol. O-acetyl-L-homoserine acetate-lyase (L-homocysteine forming), encoded by NCTC7666_00271.

Genes: NCTC7666_02296, NCTC7666_01260, NCTC7666_02242, NCTC7666_02329, NCTC7666_00271, NCTC7666_02601, NCTC7666_00273, NCTC7666_02599, NCTC7666_01074, NCTC7666_02598, NCTC7666_00014